2015_07_29_model (marichards/methanococcus): Methanofuran Biosynthesis
Organism: an organism or community that the file does not name
7 reactions and 2 genes.

reaction | equation | compartment | EC | gene rule | PMID
L-Tyrosine carboxylase | H + L-Tyrosine -> CO2 + Tyramine | cytosol | 4.1.1.25, 4.1.1.28 | mmp0131 | -
Tyramine-glutamate ligase | ATP + L-Glutamate + Tyramine -> H + Phosphate + ADP + gamma-Glutamyl-tyramine | cytosol | - | - | -
5-(aminomethyl)-3-furanmethanol-pyrophosphate condensation | gamma-Glutamyl-tyramine + 5-(aminomethyl)-3-furanmethanol-pyrophosphate -> PPi + 4((4-(2-aminoethyl)phenoxy)methyl)-2-furanmethanamine | cytosol | - | - | -
Methanofuran synthase | 3 L-Glutamate + H2 + 4((4-(2-aminoethyl)phenoxy)methyl)-2-furanmethanamine -> 2 H2O + 2 NH3 + Methanofuran | cytosol | - | - | -
Tyramine-glutamate ligase | Glycerone-phosphate + Glyceraldehyde3-phosphate -> H + 2 H2O + Phosphate + 4-(hydroxymethyl)-2-furancarboxaldehyde-phosphate | cytosol | - | mmp0708 | -
4-HCF-P:alanine aminotransferase | L-Alanine + 4-(hydroxymethyl)-2-furancarboxaldehyde-phosphate -> Pyruvate + 5-(aminomethyl)-3-furanmethanol-phosphate | cytosol | - | - | -
5-(aminomethyl)-3-furanmethanol-phosphate phosphorylase | ATP + 5-(aminomethyl)-3-furanmethanol-phosphate -> ADP + 5-(aminomethyl)-3-furanmethanol-pyrophosphate | cytosol | - | - | -